Coenzyme B12 biosynthesis in an organism or community that the file does not name
Subsystem of TBepimetabat149Balanced (celawson87/reverseEcology), a genome-scale metabolic model of an organism or community that the file does not name. It holds 3 reactions and 2 genes.

1. Vitamin ABC transport (rxn05187)
   ATP [cytoplasm] + H2O [cytoplasm] + Vitamin B12 [extracellular] -> ADP [cytoplasm] + H+ [cytoplasm] + Phosphate [cytoplasm] + Vitamin B12 [cytoplasm]
   Genes: unknown gene and kb|g.236042.CDS.595 and kb|g.236042.CDS.594

2. Cob(1)alamin transport via ABC system (rxn10147), EC 3.6.3.33
   ATP [cytoplasm] + H2O [cytoplasm] + Cbl [extracellular] -> ADP [cytoplasm] + H+ [cytoplasm] + Phosphate [cytoplasm] + Cbl [cytoplasm]
   Genes: unknown genes and kb|g.236042.CDS.595 and kb|g.236042.CDS.594

3. Cobalamin uptake in via ABC transport (rxn05515), EC 3.6.3.33
   ATP [cytoplasm] + H2O [cytoplasm] + Vitamin B12r [extracellular] -> ADP [cytoplasm] + H+ [cytoplasm] + Phosphate [cytoplasm] + Vitamin B12r [cytoplasm]
   Genes: unknown gene and kb|g.236042.CDS.595 and kb|g.236042.CDS.594